NAD metabolism in Enterococcus faecium E3083
Subsystem of AGORA2 Enterococcus faecium E3083, a genome-scale metabolic model of Enterococcus faecium E3083, version 2.01. It holds 10 reactions and 8 genes.

1. NAD Kinase (NADK), EC 2.7.1.23
   ATP + NAD+ => ADP + H+ + NADP+  (cytosol)
   Genes: OKO_RS13155

2. NAD kinase (dTTP) (NADK2), EC 2.7.1.23
   dTTP + NAD+ => dTDP + H+ + NADP+  (cytosol)
   Genes: OKO_RS13155

3. NADH peroxidase (NPR)
   Hydrogen peroxide + H+ + NADH => 2 H2O + NAD+  (cytosol)
   Genes: OKO_RS10180

4. Purine-Nucleoside Phosphorylase (PNP), EC 2.4.2.-, 2.4.2.1
   phosphate + N-Ribosylnicotinamide <=> H+ + Nicotinamide + alpha-D-Ribose 1-phosphate  (cytosol)
   Genes: OKO_RS11705 or OKO_RS11710

5. nicotinamidase (NNAM), EC 3.5.1.19
   H2O + Nicotinamide => Nicotinate + Ammonium  (cytosol)
   Genes: OKO_RS09300

6. NAPRTase (NAPRT), EC 2.4.2.11
   H+ + Nicotinate + 5-Phospho-alpha-D-ribose 1-diphosphate => Nicotinate D-ribonucleotide + Diphosphate  (cytosol)
   Genes: OKO_RS12785

7. Nicotinate-Nucleotide Adenylyltransferase (NNATr), EC 2.7.7.1, 2.7.7.18
   ATP + H+ + Nicotinate D-ribonucleotide => Deamino-NAD+ + Diphosphate  (cytosol)
   Genes: 1138924.3.2323_4.peg

8. NAD synthase (nh3) (NADS1), EC 6.3.1.5, 6.3.5.1
   ATP + Deamino-NAD+ + Ammonium => AMP + H+ + NAD+ + Diphosphate  (cytosol)
   Genes: 1138924.3.1965.peg

9. Nicotinate-nucleotide dimethylbenzimidazole phosphoribosyltransferase (NNDMBRT), EC 2.4.2.21
   5,6-Dimethylbenzimidazole + Nicotinate D-ribonucleotide => N1-(5-Phospho-alpha-D-ribosyl)-5,6-dimethylbenzimidazole + H+ + Nicotinate  (cytosol)

10. nucleotide phosphatase (NP1_r), EC 2.4.2.1
   H+ + Nicotinate + alpha-D-Ribose 1-phosphate <=> Nicotinate D-ribonucleoside + phosphate  (cytosol)
   Genes: OKO_RS11710 or OKO_RS11705

Genes: OKO_RS13155, 1138924.3.1965.peg, OKO_RS12785, OKO_RS09300, 1138924.3.2323_4.peg, OKO_RS11710, OKO_RS11705, OKO_RS10180